Cardiolipin Biosynthesis CL(a-13:0/a-17:0/19:0/22:0) (SMP0418641, PW431595)

Organism: Mus musculus
Category: Metabolite Pathway / Metabolic
Propagated by homology from PW371941

Description
Cardiolipin (CL) is an important component of the inner mitochondrial membrane where it constitutes about 20% of the total lipid composition. It is essential for the optimal function of numerous enzymes that are involved in mitochondrial energy metabolism (Wikipedia). Cardiolipin biosynthesis occurs mainly in the mitochondria, but there also exists an alternative synthesis route for CDP-diacylglycerol that takes place in the endoplasmic reticulum. This second route may supplement this pathway. All membrane-localized enzymes are coloured dark green in the image. First, dihydroxyacetone phosphate (or glycerone phosphate) from glycolysis is used by the cytosolic enzyme glycerol-3-phosphate dehydrogenase [NAD(+)] to synthesize sn-glycerol 3-phosphate. Second, the mitochondrial outer membrane enzyme glycerol-3-phosphate acyltransferase esterifies an acyl-group to the sn-1 position of sn-glycerol 3-phosphate to form 1-acyl-sn-glycerol 3-phosphate (lysophosphatidic acid or LPA). Third, the enzyme 1-acyl-sn-glycerol-3-phosphate acyltransferase converts LPA into phosphatidic acid (PA or 1,2-diacyl-sn-glycerol 3-phosphate) by esterifying an acyl-group to the sn-2 position of the glycerol backbone. PA is then transferred to the inner mitochondrial membrane to continue cardiolipin synthesis. Fourth, magnesium-dependent phosphatidate cytidylyltransferase catalyzes the conversion of PA into CDP-diacylglycerol. Fifth, CDP-diacylglycerol--glycerol-3-phosphate 3-phosphatidyltransferase synthesizes phosphatidylglycerophosphate (PGP). Sixth, phosphatidylglycerophosphatase and protein-tyrosine phosphatase dephosphorylates PGP to form phosphatidylglycerol (PG). Last, cardiolipin synthase catalyzes the synthesis of cardiolipin by transferring a phosphatidyl group from a second CDP-diacylglycerol to PG. It requires a divalent metal cation cofactor.

Proteins
Glycerol-3-phosphate dehydrogenase [NAD(+)], cytoplasmic (Gpd1, P13707); Glycerol-3-phosphate dehydrogenase [NAD(+)], cytoplasmic (Gpd1, Q5DTS5); 1-Acyl-sn-glycerol-3-phosphate acyltransferase epsilon (Agpat5, Q9D1E8); 1-acyl-sn-glycerol-3-phosphate acyltransferase epsilon (Agpat5, Q8CGN6); Phosphatidate cytidylyltransferase 2 (Cds2, Q99L43); Phosphatidate cytidylyltransferase 2 (Cds2, Q6NSU1); CDP-diacylglycerol--glycerol-3-phosphate 3-phosphatidyltransferase, mitochondrial (Pgs1, Q8BHF7); CDP-diacylglycerol--glycerol-3-phosphate 3-phosphatidyltransferase, mitochondrial (Pgs1, Q8R4R7); Phosphatidylglycerophosphatase and protein-tyrosine phosphatase 1 (Ptpmt1, Q66GT5); Phosphatidylglycerophosphatase and protein-tyrosine phosphatase 1 (Ptpmt1, Q9D622); Glycerol-3-phosphate acyltransferase; Cardiolipin synthase

Genes in the diagram
Gpam, Crls1

Metabolites
Anteisoheptadecanoyl-CoA; Anteisotridecanoyl-CoA; CDP-DG(a-13:0/a-17:0); Coenzyme A; Cytidine monophosphate; Cytidine triphosphate; Dihydroxyacetone phosphate; Glycerol 3-phosphate; Hydrogen Ion; LysoPA(a-13:0/0:0); NAD; NADH; PA(a-13:0/a-17:0); PG(16:0/16:0); PGP(a-13:0/a-17:0); Phosphate; Pyrophosphate; Water

Reactions among these elements
1. Dihydroxyacetone phosphate + NADH => Glycerol 3-phosphate + NAD; enzyme: Glycerol-3-phosphate dehydrogenase [NAD(+)], cytoplasmic (Gpd1)
2. Anteisotridecanoyl-CoA + Glycerol 3-phosphate => Coenzyme A + LysoPA(a-13:0/0:0); enzyme: Glycerol-3-phosphate acyltransferase
3. LysoPA(a-13:0/0:0) + Anteisoheptadecanoyl-CoA => PA(a-13:0/a-17:0) + Coenzyme A; enzyme: 1-Acyl-sn-glycerol-3-phosphate acyltransferase epsilon
4. Cytidine triphosphate + PA(a-13:0/a-17:0) => Pyrophosphate + CDP-DG(a-13:0/a-17:0); enzyme: Phosphatidate cytidylyltransferase 2
5. CDP-DG(a-13:0/a-17:0) + Glycerol 3-phosphate => PGP(a-13:0/a-17:0) + Cytidine monophosphate; enzyme: CDP-diacylglycerol--glycerol-3-phosphate 3-phosphatidyltransferase, mitochondrial

References
PMID 3027100, PMID 3755721, PMID 3015943, PMID 1721057, PMID 16682971, PMID 16141072